434924.5 (emmamglass/PATHGENN): D-Alanine metabolism
Organism: Coxiella burnetii CbuK_Q154
3 reactions and 4 genes.
The model file names no subsystems; reactions are grouped by the subsystem or pathway that their identifiers have in BiGG, VMH, KEGG or MetaCyc, so a group may be only a fragment of its pathway.
Identifiers like cbc:CbuK_0736 are KEGG genes, often of other species, which seem to stand in for this genome's matching genes.

1. ALAR (rxn38030_c), EC 5.1.1.1
   L-Alanine <-> D-Alanine  (cytosol)
   Genes: cbc:CbuK_0736

2. ALAALAr (rxn38070_c), EC 6.3.2.4
   2 D-Alanine + ATP -> Ala-Ala + ADP + Phosphate + H+  (cytosol)
   Genes: cbc:CbuK_1202

3. D-Alanine:poly(ribitol phosphate) ligase (AMP-forming) (rxn06227_c), EC 6.1.1.13
   (Ribitol phosphate)n + ATP + D-Alanine <-> O-D-Alanyl-poly(ribitol phosphate) + PPi + AMP + H+  (cytosol)
   Genes: buy:D8S85_10850 or cbd:CBUD_0833

Genes: cbc:CbuK_1202, buy:D8S85_10850, cbd:CBUD_0833, cbc:CbuK_0736